One subsystem of Model Exported from COBRA Toolbox (hongzhonglu/yeast_GEM_multi_omics_analysis), a genome-scale metabolic model of Saccharomyces cerevisiae S288C: 14 reactions and 16 genes.

1. NAD diphosphatase
   H2O + NAD => AMP + 2 H+ + NMN  (cytoplasm)
   Genes: NPY1

2. NAD kinase
   ATP + NAD => ADP + H+ + NADP(+)  (cytoplasm)
   Genes: YEF1 or UTR1 or POS5

3. NAD nucleosidase nuclear
   H2O + NAD => ADP-ribose + H+ + nicotinamide  (cytoplasm)
   Genes: SIR2 or HST4 or HST1 or HST3 or HST2

4. NADH kinase
   ATP + NADH => ADP + H+ + NADPH  (cytoplasm)
   Genes: YEF1 or UTR1

5. NADH kinase mitochondrial
   ATP + NADH => ADP + H+ + NADPH  (cytoplasm)
   Genes: YEF1 or UTR1 or POS5

6. nicotinamidase
   H2O + nicotinamide => ammonium + nicotinate  (cytoplasm)
   Genes: PNC1

7. nicotinamide N-methyltransferase
   nicotinamide + S-adenosyl-L-methionine => 1-methylnicotinamide + S-adenosyl-L-homocysteine  (cytoplasm)
   Genes: NNT1

8. nicotinamide-nucleotide adenylyltransferase
   ATP + H+ + NMN => diphosphate + NAD  (cytoplasm)
   Genes: POF1 or NMA1

9. nicotinamide-nucleotide adenylyltransferase
   ATP + H+ + NMN => diphosphate + NAD  (cytoplasm)
   Genes: NMA2 or NMA1

10. nicotinate-nucleotide diphosphorylase (carboxylating)
   2 H+ + PRPP + quinolinate => CO2 + diphosphate + nicotinic acid D-ribonucleotide  (cytoplasm)
   Genes: BNA6

11. nicotinate-nucleotide adenylyltransferase
   ATP + H+ + nicotinic acid D-ribonucleotide => deamido-NAD(+) + diphosphate  (cytoplasm)
   Genes: NMA2 or NMA1

12. NAD synthase
   ATP + deamido-NAD(+) + H2O + L-glutamine => AMP + diphosphate + H+ + L-glutamate + NAD  (cytoplasm)
   Genes: QNS1

13. nicotinate-nucleotide diphosphorylase (carboxylating)
   2 H+ + PRPP + quinolinate => CO2 + diphosphate + nicotinic acid D-ribonucleotide  (cytoplasm)
   Genes: BNA6

14. deamino-NAD diphosphatase
   H2O + deamido-NAD(+) => AMP + 2 H+ + nicotinic acid D-ribonucleotide  (cytoplasm)
   Genes: NPY1
   Note: New rxns from databases curation (PR #304)

Subsystem: Nicotinate and nicotinamide metabolism